One subsystem of 283734.2283 (emmamglass/PATHGENN), a genome-scale metabolic model of Staphylococcus pseudintermedius: 14 reactions and 22 genes.
The model file names no subsystems; reactions are grouped by the subsystem or pathway that their identifiers have in BiGG, VMH, KEGG or MetaCyc, so a group may be only a fragment of its pathway.
Gene identifiers with a prefix, such as ssd:SPSINT_2106, appear to be sequence matches in KEGG and can belong to other species.

1. (R)-S-Lactoylglutathione methylglyoxal-lyase (isomerizing), EC 4.4.1.5
   (R)-S-Lactoylglutathione <-> GSH + 2-Oxopropanal  (cytosol)
   Genes: ssd:SPSINT_2106 or cohn:KCTCHS21_57290

2. Glyoxalase Ii, EC 3.1.2.6
   H2O + (R)-S-Lactoylglutathione <-> D-Lactate + GSH + H+  (cytosol)
   Genes: myg:ASO20_01050 or run:DR864_07440 or bpf:BpOF4_13440 or sdt:SPSE_1252 or cfm:BJL90_07740 or tur:AT726_10585 or sdt:SPSE_2380

3. D-Lactate Dehydrogenase, EC 1.1.1.28
   NAD + D-Lactate <-> NADH + Pyruvate + H+  (cytosol)
   Genes: ssd:SPSINT_0522

4. NTP:pyruvate O2-phosphotransferase, EC 2.7.1.40
   NTP + Pyruvate <-> NDP + Phosphoenolpyruvate + H+  (cytosol)
   Genes: ssd:SPSINT_1454

5. Ppdk, EC 2.7.9.1
   ATP + Phosphate + Pyruvate -> PPi + AMP + Phosphoenolpyruvate + 2 H+  (cytosol)
   Genes: ssd:SPSINT_0102

6. Pyruvate Formate Lyase, EC 2.3.1.54
   CoA + Pyruvate <-> Acetyl-CoA + Formate  (cytosol)
   Genes: ssd:SPSINT_2094

7. Acetyl Adenylate:Coa Acetyltransferase, EC 6.2.1.1
   CoA + Acetyl adenylate <-> AMP + Acetyl-CoA + H+  (cytosol)
   Genes: lok:Loa_02491 or sdt:SPSE_1060

8. Acetyl-CoA:propanoate CoA-transferase, EC 2.8.3.1
   Acetyl-CoA + Propionate <-> Acetate + Propionyl-CoA  (cytosol)
   Genes: sdt:SPSE_0176

9. ATP:acetate adenylyltransferase, EC 6.2.1.1
   ATP + Acetate -> PPi + Acetyl adenylate  (cytosol)
   Genes: lok:Loa_02491 or sdt:SPSE_1060

10. Pyruvate:oxygen 2-oxidoreductase (phosphorylating), EC 1.2.3.3
   O2 + Phosphate + Pyruvate + H+ -> Acetylphosphate + CO2 + H2O2  (cytosol)
   Genes: ssd:SPSINT_1625

11. Acylphosphatase, EC 3.6.1.7
   H2O + Acetylphosphate -> Phosphate + Acetate + H+  (cytosol)
   Genes: ssd:SPSINT_1114

12. 'malic' enzyme, EC 1.1.1.38, 1.1.1.39
   NAD + L-Malate <-> NADH + CO2 + Pyruvate  (cytosol)
   Genes: ssd:SPSINT_1458

13. (R)-Lactate Hydro-Lyase, EC 4.2.1.130
   H2O + 2-Oxopropanal -> H+ + D-Lactate  (cytosol)
   Genes: amyc:CU254_23335

14. (S)-Malate:(acceptor) oxidoreductase, EC 1.1.5.4
   FAD + L-Malate <-> Oxaloacetate + FADH2  (cytosol)
   Genes: ssd:SPSINT_2304 or ssd:SPSINT_2035

Genes: lok:Loa_02491, sdt:SPSE_1060, ssd:SPSINT_2106, cohn:KCTCHS21_57290, myg:ASO20_01050, run:DR864_07440, bpf:BpOF4_13440, sdt:SPSE_1252, cfm:BJL90_07740, tur:AT726_10585, sdt:SPSE_2380, sdt:SPSE_0176, ssd:SPSINT_1454, amyc:CU254_23335, ssd:SPSINT_2304, ssd:SPSINT_2035, ssd:SPSINT_0102, ssd:SPSINT_2094, ssd:SPSINT_1625, ssd:SPSINT_0522, ssd:SPSINT_1114, ssd:SPSINT_1458

Subsystem: Pyruvate metabolism